De Novo Triacylglycerol Biosynthesis TG(14:0/18:1(9Z)/20:1(11Z)) (SMP0088103, PW089122)

Organism: Rattus norvegicus
Category: Metabolic

Summary:
A triglyceride (TG, triacylglycerol, TAG, or triacylglyceride) is an ester derived from glycerol and three fatty acids. Triglycerides are the main constituents of body fat in humans and other animals, as well as vegetable fat. They are also present in the blood to enable the bidirectional transference of adipose fat and blood glucose from the liver, and are a major component of human skin oils (Wikipedia). De novo biosynthesis of triglycerides is also known as the phosphatidic acid pathway, and it is mainly associated with the liver and adipose tissue. All membrane-localized enzymes are coloured dark green in the image. First, dihydroxyacetone phosphate (or glycerone phosphate) from glycolysis is used by the cytosolic enzyme glycerol-3-phosphate dehydrogenase [NAD(+)] to synthesize sn-glycerol 3-phosphate. Second, the mitochondrial outer membrane enzyme glycerol-3-phosphate acyltransferase esterifies an acyl-group to the sn-1 position of sn-glycerol 3-phosphate to form 1-acyl-sn-glycerol 3-phosphate (lysophosphatidic acid or LPA). The next three steps are localized to the endoplasmic reticulum membrane. The enzyme 1-acyl-sn-glycerol-3-phosphate acyltransferase converts LPA into phosphatidic acid (1,2-diacyl-sn-glycerol 3-phosphate) by esterifying an acyl-group to the sn-2 position of the glycerol backbone. Next, magnesium-dependent phosphatidate phosphatase catalyzes the conversion of phosphatidic acid into diacylglycerol. Last, the enzyme diacylglycerol O-acyltransferase synthesizes triacylglycerol from diacylglycerol and a fatty acyl-CoA.

Reactions and transport:
1. NADH + Dihydroxyacetone phosphate + Hydrogen Ion => NAD + Glycerol 3-phosphate; enzyme: Glycerol-3-phosphate dehydrogenase [NAD(+)], cytoplasmic (Gpd1l)
2. Tetradecanoyl-CoA + Glycerol 3-phosphate => Coenzyme A + LPA(14:0/0:0); enzyme: Glycerol-3-phosphate acyltransferase 2, mitochondrial (Gpat2)
3. Transport: LPA(14:0/0:0) [Mitochondrial Outer Membrane] => LPA(14:0/0:0) [Endoplasmic Reticulum Membrane]
4. Oleoyl-CoA + LPA(14:0/0:0) => Coenzyme A + PA(14:0/18:1(9Z)); enzyme: 1-acylglycerol-3-phosphate O-acyltransferase 1
5. Water + PA(14:0/18:1(9Z)) => DG(14:0/18:1(9Z)/0:0) + Phosphate; enzyme: Lipin 2
6. Gondoyl-CoA + DG(14:0/18:1(9Z)/0:0) => Coenzyme A + TG(14:0/18:1(9Z)/20:1(11Z)); enzyme: Diacylglycerol O-acyltransferase (Dgat1)

Linked pathways:
Glycolysis via Dihydroxyacetone phosphate

Proteins:
Glycerol-3-phosphate dehydrogenase [NAD(+)] (Gpd1l, D3ZAP9); Glycerol-3-phosphate acyltransferase 2, mitochondrial (Gpat2, D3ZI76); 1-acylglycerol-3-phosphate O-acyltransferase 1; Lipin 2; Diacylglycerol O-acyltransferase 1 (Dgat1, Q9ERM3)

Metabolites:
Coenzyme A; DG(14:0/18:1(9Z)/0:0); Dihydroxyacetone phosphate; Glycerol 3-phosphate; Gondoyl-CoA; Hydrogen Ion; LPA(14:0/0:0); NAD; NADH; Oleoyl-CoA; PA(14:0/18:1(9Z)); Phosphate; TG(14:0/18:1(9Z)/20:1(11Z)); Tetradecanoyl-CoA; Water